Phosphatidylethanolamine Biosynthesis PE(20:4(7E,9E,11Z,13E)-3OH(5S,6R,15S)/18:0) (SMP0127495, PW129114)

Organism: Homo sapiens
Category: Metabolic

Description:
Phosphatidylethanolamines (PE) are a class of phospholipids that incorporate a phosphoric acid headgroup into a diacylglycerol backbone. They are the second most abundant phospholipid in eukaryotic cell membranes, and contrary to phosphatidylcholine, it is concentrated with phosphatidylserine in the cell membrane's inner leaflet. In Homo sapiens, there exist two phosphatidylethanolamine biosynthesis pathways. In the visualization, all enzymes that are dark green in colour are membrane-localized. The first pathway synthesizes phosphatidylethanolamine from ethanolamine via the Kennedy pathway. First, the cytosol-localized enzyme choline/ethanolamine kinase catalyzes the conversion of choline into phosphocholine. Second, choline-phosphate cytidylyltransferase, localized to the endoplasmic reticulum membrane, catalyzes the conversion of phosphocholine to CDP-choline. Last, choline/ethanolaminephosphotransferase catalyzes phosphatidylcholine biosynthesis from CDP-choline. It requires either magnesium or manganese ions as cofactors. Phosphatidylethanolamine is also synthesized from phosphatidylserine at the mitochondrial inner membrane by phosphatidylserine decarboxylase. Phosphatidylserine, itself, is synthesized using a base-exchange reaction with phosphatidylcholine. This reaction is catalyzed by phosphatidylserine synthase which is located in the endoplasmic reticulum membrane.

Proteins:
Choline/ethanolamine kinase (CHKB, Q9Y259); Ethanolamine-phosphate cytidylyltransferase (PCYT2, Q99447); PhosphatidylSerine SYnthase; Choline/EthanolaminePhosphoTransferase

Genes in the diagram:
CHKA, PTDSS1, PISD, CEPT1

Metabolites:
Adenosine diphosphate; Adenosine triphosphate; Carbon dioxide; CDP-ethanolamine; Choline; Cytidine monophosphate; Cytidine triphosphate; Ethanolamine; Hydrogen Ion; L-Serine; O-Phosphoethanolamine; Phosphatidylcholine; Pyrophosphate

Reactions among these elements:
1. Ethanolamine + Adenosine triphosphate => O-Phosphoethanolamine + Adenosine diphosphate + Hydrogen Ion; catalyst: Choline/ethanolamine kinase (CHKA)
2. Cytidine triphosphate + O-Phosphoethanolamine => Pyrophosphate + CDP-ethanolamine; catalyst: Ethanolamine-phosphate cytidylyltransferase (PCYT2)

References:
PMID 22791820, PMID 10893425, PMID 19915674, PMID 1618328, PMID 16554811, PMID 15489334, PMID 9083101, PMID 14702039